A KEGG organism pathway
Organism: Pantoea sp. SOD02 (Prokaryotes > Bacteria > Enterobacteria > Pantoea)
Genes are placed on KEGG's reference pathway by orthology. The organism may not use every step.
Only part of this genome's gene assignments is listed here.

Interactions and regulation (reference wiring, genes placed by orthology):
* UDPMurNAc(oyl-L-Ala-D-gamma-Glu-L-Lys-D-Ala-D-Ala) inhibits ampR.
* ompC activates beta-Lactam antibiotics.
* beta-Lactam antibiotics inhibits mrcA, mrdA, NR302_15265 [ftsI] and tolC/NR302_09270 [oprM].
* beta-Lactam antibiotics indirectly activates ampG and oppB/oppC/oppF.
* oppB/oppC/oppF indirectly activates nagZ.
* ampG indirectly activates nagZ.
* nagZ indirectly inhibits ampR.

Genes:
* nagZ (NR302_07750): beta-N-acetylhexosaminidase [K01207; EC 3.2.1.52]
* NR302_15265: penicillin-binding transpeptidase domain-containing protein [K03587; EC 3.4.16.4]
* mrcA (NR302_18010): penicillin-binding protein 1A [K05366; EC 2.4.99.28, 3.4.16.4]
* mrdA (NR302_05610): penicillin-binding protein 2 [K05515; EC 3.4.16.4]
* mrdA (NR302_15985): penicillin-binding protein 2 [K05515; EC 3.4.16.4]
* ampG (NR302_05025): MFS transporter, PAT family, beta-lactamase induction signal transducer AmpG [K08218]
* ompC (NR302_12865): outer membrane pore protein C [K09475]
* oppF (NR302_10400): oligopeptide transport system ATP-binding protein [K10823]
* tolC (NR302_16305): outer membrane protein [K12340]
* oppB (NR302_10415): oligopeptide transport system permease protein [K15581]
* oppC (NR302_10410): oligopeptide transport system permease protein [K15582]
* ampR (NR302_21920): LysR family transcriptional regulator, regulator of gene expression of beta-lactamase [K17850]
* NR302_09270: efflux transporter outer membrane subunit [K18139]

This pathway is beta-Lactam resistance - Pantoea sp. SOD02.
KEGG pathway panz01501
Class: Human Diseases > Drug resistance: antimicrobial
